Lactobacillus reuteri strain 601f (Tjmoutinho/Lactobacillus): Fructose and mannose metabolism
Organism: Limosilactobacillus reuteri
7 reactions and 7 genes.
The model file names no subsystems; reactions are grouped by the subsystem or pathway that their identifiers have in BiGG, VMH, KEGG or MetaCyc, so a group may be only a fragment of its pathway.

- NAD + Sorbitol <-> NADH + H+ + D-Fructose in the cytosol. D-Glucitol:NAD+ 2-oxidoreductase (EC 1.1.1.124, 1.1.1.138, 1.1.1.14), encoded by 1598_._322_._peg_._1246.
- ATP + D-Fructose <-> ADP + H+ + D-fructose-1-phosphate in the cytosol. ATP:D-fructose 1-phosphotransferase (EC 2.7.1.3), encoded by 1598_._322_._peg_._1355.
- ATP + D-fructose-1-phosphate <-> ADP + H+ + D-fructose-1,6-bisphosphate in the cytosol. ATP:D-fructose-1-phosphate 6-phosphotransferase (EC 2.7.1.56), encoded by 1598_._322_._peg_._1143.
- D-fructose-1-phosphate <-> Glycerone-phosphate + D-Glyceraldehyde in the cytosol. D-Fructose 1-phosphate D-glyceraldehyde-3-phosphate-lyase (EC 4.1.2.13), encoded by 1598_._322_._peg_._141.
- L-Rhamnulose 1-phosphate <-> Glycerone-phosphate + L-Lactaldehyde in the cytosol. L-Rhamnulose-1-phosphate lactaldehyde-lyase (EC 4.1.2.19), encoded by 1598_._322_._peg_._2090.
- ATP + D-Glyceraldehyde <-> ADP + H+ + Glyceraldehyde3-phosphate in the cytosol. ATP:D-glyceraldehyde 3-phosphotransferase (EC 2.7.1.28), encoded by 1598_._322_._peg_._2282.
- D-mannose-6-phosphate <-> D-Mannose1-phosphate in the cytosol. D-Mannose 6-phosphate 1,6-phosphomutase (EC 5.4.2.8), encoded by 1598_._322_._peg_._863.